SRR9205724.asm1 (Gibbons-Lab/2021_microbiome_course_data): Methionine Metabolism
Organism: an organism or community that the file does not name
27 reactions and 19 genes.
The model file names no subsystems; reactions are grouped by the subsystem or pathway that their identifiers have in BiGG, VMH, KEGG or MetaCyc, so a group may be only a fragment of its pathway.

- 1,2-Dihydroxy-5-(methylthio)pent-1-en-3-one + O2 → 4-Methylthio-2-oxobutanoate + Formate + H+ in the cytosol. Acireductone dioxygenase (EC 1.13.11.54), no gene assigned.
- 4-Methylthio-2-oxobutanoate + L-Glutamate ⇌ 2-Oxoglutarate + H+ + L-Methionine in the cytosol. Methionine transaminase (EC 2.6.1.5, 2.6.1.57), encoded by k141_39_101 or k141_51_11.
- ATP + H2O + L-Methionine → S-Adenosyl-L-methionine + Phosphate + Diphosphate in the cytosol. Methionine adenosyltransferase (EC 2.5.1.6), encoded by k141_36_50.
- S-Adenosyl-L-methionine + Cytosine ⇌ 5-Methylcytosine + S-Adenosyl-L-homocysteine + H+ in the cytosol. Cytosine 5 methyltransferase (EC 2.1.1.37), no gene assigned.
- S-Adenosyl-L-homocysteine + H2O → Adenine + S-Ribosyl-L-homocysteine in the cytosol. S-adenosylhomocysteine nucleosidase (EC 3.2.2.9), encoded by k141_122_13.
- S-Adenosyl-L-homocysteine + H2O ⇌ Adenosine + L-Homocysteine in the cytosol. Adenosylhomocysteinase (EC 3.3.1.1), encoded by k141_26_38.
- L-Homocysteine + L-Serine → L-Cystathionine + H2O in the cytosol. Cystathionine beta synthase (EC 4.2.1.22), encoded by k141_13_7 or k141_24_11.
- L-Cystathionine + H2O → 2-Oxobutanoate + L-Cysteine + Ammonium in the cytosol. Cystathionine g lyase (EC 4.4.1.1), encoded by k141_21_22 or k141_88_29.
- O Acetyl L homoserine + L-Cysteine ⇌ Acetate + L-Cystathionine + H+ in the cytosol. Metb1 (rev) (EC 2.5.1.48), encoded by k141_21_22.
- Acetate + H+ + L-Homocysteine + Sulfite + Oxidized thioredoxin → O Acetyl L homoserine + Reduced thioredoxin + Thiosulfate in the cytosol. HCYSS2, encoded by k141_21_22.
- O Acetyl L homoserine + Methanethiol → Acetate + H+ + L-Methionine in the cytosol. O acetylhomoserine  thiol  lyase (EC 2.5.1.49), encoded by k141_21_22 or (k141_24_11 and k141_88_29).
- H2O + L-Methionine → 2-Oxobutanoate + Methanethiol + Ammonium in the cytosol. Methionine g lyase (EC 4.4.1.11), encoded by k141_21_22.
- Hydrogen peroxide + L-Methionine → H2O + L-Methionine Sulfoxide in the cytosol. Methionine oxidation (spontaneous), spontaneous (no gene).
- L-Methionine Sulfoxide + Reduced thioredoxin → H2O + L-Methionine + Oxidized thioredoxin in the cytosol. L-methionine-S-oxide reductase (EC 1.8.4.13, 1.8.4.14), encoded by k141_27_91 or k141_38_13 or (k141_24_52 and k141_27_91) or (k141_24_52 and k141_84_45) or (k141_27_91 and k141_38_13) or (k141_38_13 and k141_84_45).
- Hydrogen peroxide + L-Methionine → H2O + L-methionine-R-sulfoxide in the cytosol. Methionine oxidation 2 (spontaneous), spontaneous (no gene).
- L-methionine-R-sulfoxide + Reduced thioredoxin → H2O + L-Methionine + Oxidized thioredoxin in the cytosol. L-methionine-R-sulfoxide reductase (EC 1.8.4.14), encoded by k141_27_91 or k141_38_13 or (k141_24_52 and k141_27_91) or (k141_24_52 and k141_84_45) or (k141_27_91 and k141_38_13) or (k141_38_13 and k141_84_45).
- L-Homocysteine + 5 Methyltetrahydropteroyltri L glutamate C25H36N8O12 ⇌ Tetrahydropteroyltri L glutamate C24H34N8O12 + L-Methionine in the cytosol. MS_1, encoded by k141_105_70.
- O Acetyl L homoserine + Hydrogen sulfide → Acetate + H+ + L-Homocysteine in the cytosol. O acetylhomoserine  thiol  lyase (EC 2.5.1.49), encoded by k141_21_22 or k141_88_29.
- S-Adenosyl-L-methionine + L-Homocysteine → S-Adenosyl-L-homocysteine + H+ + L-Methionine in the cytosol. Homocysteine S-methyltransferase (EC 2.1.1.10), encoded by k141_122_19 or k141_84_85.
- 5-Methyltetrahydrofolate + L-Homocysteine → H+ + L-Methionine + 5,6,7,8-Tetrahydrofolate in the cytosol. Methionine synthase (EC 2.1.1.13), encoded by k141_84_85.
- Hydrogen sulfide + O-Succinyl-L-homoserine ⇌ L-Homocysteine + Succinate + H+ in the cytosol. O succinylhomoserine lyase  H2S (EC 2.5.1.-, 2.5.1.48), encoded by k141_21_22 or k141_88_29.
- Hydrogen sulfide + O-Succinyl-L-homoserine ⇌ H+ + L-Homocysteine + Succinate in the cytosol. O-succinylhomoserine lyase (H2S) (EC 2.5.1.-, 2.5.1.48), encoded by k141_21_22.
- L-Cystathionine + H2O → L-Homocysteine + Ammonium + Pyruvate in the cytosol. Cystathionine b-lyase (EC 4.4.1.8), encoded by k141_106_6 or k141_21_22 or k141_50_112.
- L-Cysteine + O-Succinyl-L-homoserine → L-Cystathionine + H+ + Succinate in the cytosol. O-succinylhomoserine lyase (L-cysteine) (EC 2.5.1.48), encoded by k141_21_22 or k141_88_29.
- Acetyl-CoA + L-Homoserine → O Acetyl L homoserine + Coenzyme A in the cytosol. Homoserine O trans acetylase (EC 2.3.1.31), encoded by k141_21_22 or k141_51_13.
- L-Homoserine + Succinyl-CoA → Coenzyme A + O-Succinyl-L-homoserine in the cytosol. Homoserine O-succinyltransferase (EC 2.3.1.46), encoded by k141_51_13.
- H2O + O-Succinyl-L-homoserine → 2-Oxobutanoate + H+ + Ammonium + Succinate in the cytosol. O succinylhomoserine lyase  elimination   reversible (EC 2.5.1.48, 4.2.99.9), encoded by k141_21_22 or k141_88_29.